Gut microbiome atlas model msp_1019: Selenocompound metabolism
Organism: Oxalobacter formigenes 1 (metagenomic species pangenome msp_1019)
5 reactions.
The model file names no subsystems; reactions are grouped by the subsystem or pathway that their identifiers have in BiGG, VMH, KEGG or MetaCyc, so a group may be only a fragment of its pathway.

- H2O + Selenomethionine ⇌ NH3 + 2-Oxobutyrate + Methaneselenol in the cytosol. Selenomethionine methanethiol-lyase (deaminating) (EC 4.4.1.11), no gene assigned.
- Selenocysteine + O-Succinylhomoserine ⇌ Succinate + H+ + Selenocystathionine in the cytosol. O-Succinyl-L-homoserine succinate-lyase (adding cysteine) (EC 2.5.1.48), no gene assigned.
- H2O + Selenocystathionine → NH3 + Pyruvate + Selenohomocysteine in the cytosol. Selenocystathionine L-homocysteine-lyase (deaminating) (EC 4.4.1.8), no gene assigned.
- Selenocysteine + O-Phosphorylhomoserine ⇌ Phosphate + H+ + Selenocystathionine in the cytosol. O-Phosphorylhomoserine succinate-lyase (adding cysteine) (EC 2.5.1.48), no gene assigned.
- 3 NADPH + 3 H+ + Selenite → 3 H2O + 3 NADP + Selenide in the cytosol. Hydrogen selenide:NADP+ oxidoreductase (EC 1.8.1.-), no gene assigned.